EMBL GEMs Lactobacillus dextrinicus DSM 20335: Fatty acid synthesis
Organism: Lactobacillus dextrinicus DSM 20335
4 reactions.
The model file names no subsystems; reactions are grouped by the subsystem or pathway that their identifiers have in BiGG, VMH, KEGG or MetaCyc, so a group may be only a fragment of its pathway.

1. Fatty acid biosynthesis (n-C14:0)
   Dodecanoyl-ACP (n-C12:0ACP) + 3 H+ + Malonyl-[acyl-carrier protein] + 2 NADPH => Acyl carrier protein + CO2 + H2O + Myristoyl-ACP (n-C14:0ACP) + 2 NADP+  (cytosol)

2. Fatty acid biosynthesis (n-C16:0)
   3 H+ + Malonyl-[acyl-carrier protein] + Myristoyl-ACP (n-C14:0ACP) + 2 NADPH => Acyl carrier protein + CO2 + H2O + 2 NADP+ + Palmitoyl-ACP (n-C16:0ACP)  (cytosol)

3. Fatty acid biosynthesis (n-C18:0)
   3 H+ + Malonyl-[acyl-carrier protein] + 2 NADPH + Palmitoyl-ACP (n-C16:0ACP) => Acyl carrier protein + CO2 + H2O + 2 NADP+ + Octadecanoyl-ACP (n-C18:0ACP)  (cytosol)

4. Fatty acid biosynthesis (n-C18:1)
   2 H+ + Malonyl-[acyl-carrier protein] + NADPH + Palmitoyl-ACP (n-C16:0ACP) => Acyl carrier protein + CO2 + H2O + NADP+ + Cis-octadec-11-enoyl-[acyl-carrier protein] (n-C18:1)  (cytosol)